Cardiolipin Biosynthesis CL(15:1(11Z)/20:1(11Z)/15:1(11Z)/20:1(11Z)) (SMP0011236, PW012094)

Organism: Saccharomyces cerevisiae
Category: Metabolite Pathway / Metabolic

Description
The biosynthesis of cardiolipin (CL) begins in the endoplasmic reticulum. Glycerone phosphate interacts with an NADPH resulting in the release of NADP and glycerol 3-phosphate. Glycerol 3-phosphate reacts with glycerol-3-phosphate O-acyltransferase resulting in the release of 1-acyl-sn-glycerol 3-phosphate (lysophosphatidic acid or LysoPA). The resulting compound reacts with an acyl-CoA via lysophosphatidate acyltransferase, resulting in the release of a phosphatidic acid (PA or 1,2-diacyl-sn-glycerol 3-phosphate). Phosphatidic acid is transported to the mitochondrial outer membrane. Once in, it gets transported into the mitochondrial inner membrane. The phosphatidic acid reacts with cytidine triphosphate through a phosphatidate cytidyltransferase resulting in the release of a CDP-diacylglycerol (CDP-DG). The resulting compound reacts with a glycerol 3-phosphate through a CDP-diacylglycerol-glycerol-3-phosphate 3-phosphatidyltransferase resulting in the release of cytidine monophosphate and phosphatidylglycerophosphate (PGP). PGP reacts with phosphatidylglycerophosphatase GEP4 resulting in the release of phosphatidylglycerol (PG). PG reacts with a CDP-DG through a cardiolipin synthase resulting in the release of CL and cytidine monophosphate. Cardiolipin remodelling begins with the removal of an acyl chain to form 1-monolysocardiolipin (1-MLCL) via the lipase Cld1p. This is followed by the enzyme Taz1p transferring an acyl chain from a phospholipid (e.g. phosphatidylcholine) to reform cardiolipin.

Proteins
Glycerol-3-phosphate O-acyltransferase 2 (GPT2, P36148); Glycerol-3-phosphate O-acyltransferase 1 (SCT1, P32784); acyl-CoA:lyso-phospholipid acyltransferase (ALE1, Q08548); Probable 1-acyl-sn-glycerol-3-phosphate acyltransferase (SLC1, P33333); Lipase 4 (TGL4, P36165); Lysophosphatidic acid:oleoyl-CoA acyltransferase 1 (LOA1, Q06508); Lipase 5 (TGL5, Q12043); CDP-diacylglycerol--glycerol-3-phosphate 3-phosphatidyltransferase (PGS1, P25578); Phosphatidate cytidylyltransferase, mitochondrial (TAM41, P53230); Phosphatidylglycerophosphatase GEP4, mitochondrial (GEP4, P38812); Protein UPS1, mitochondrial (UPS1, Q05776); Mitochondrial distribution and morphology protein 34 (MDM34, P53083); Phosphatidate cytidylyltransferase (CDS1, P38221); Mitochondrial distribution and morphology protein 35 (MDM35, O60200); Maintenance of mitochondrial morphology protein 1 (MMM1, P41800); Mitochondrial distribution and morphology protein 10 (MDM10, P18409); Mitochondrial distribution and morphology protein 12 (MDM12, Q92328); Cardiolipin synthase (CMP-forming) (CRD1, Q07560); lipase Cldp1 (CENPK1137D_3078, N1P9W4); transacylase Taz1p (CENPK1137D_1833, N1NWI7)

Metabolites
(2E)-Hexadecenoyl-CoA; 1-MLCL(0:0/16:0/16:0/16:0); 1-palmitoylglycerol 3-phosphate; 2-MLCL(16:0/16:0/16:0/0:0); CDP-DG(15:1(11Z)/20:1(11Z)); CL(15:1(11Z)/20:1(11Z)/15:1(11Z)/20:1(11Z)); Coenzyme A; Cytidine monophosphate; Cytidine triphosphate; Glycerol 3-phosphate; Glycerone phosphate; Hydrogen Ion; NADP; NADPH; PA(15:1(11Z)/20:1(11Z)); PG(15:1(11Z)/20:1(11Z)); PGP(15:1(11Z)/20:1(11Z)); Palmityl-CoA; Phosphate; Pyrophosphate; Water

Reactions
1. Hydrogen Ion + Glycerone phosphate + NADPH => NADP + Glycerol 3-phosphate
2. (2E)-Hexadecenoyl-CoA + Glycerol 3-phosphate => Coenzyme A + 1-palmitoylglycerol 3-phosphate; enzyme: Glycerol-3-phosphate O-acyltransferase (GPT2, SCT1)
3. Palmityl-CoA + 1-palmitoylglycerol 3-phosphate => Coenzyme A + PA(15:1(11Z)/20:1(11Z)); enzyme: oleoyl-CoA: lysophosphatidate acyltransferase (LOA1, ALE1, TGL4, SLC1, TGL5)
4. Transport: PA(15:1(11Z)/20:1(11Z)) [Mitochondrial Outer Membrane] => PA(15:1(11Z)/20:1(11Z)) [Inner Membrane]; transporter: Ups1/Mdm35p heterodimer (UPS1, MDM35)
5. Transport: PA(15:1(11Z)/20:1(11Z)) [Endoplasmic Reticulum] => PA(15:1(11Z)/20:1(11Z)) [Mitochondrial Outer Membrane]; transporter: ERMES COMPLEX (MMM1, MDM12, MDM10, MDM34)
6. PA(15:1(11Z)/20:1(11Z)) + Cytidine triphosphate + Hydrogen Ion => CDP-DG(15:1(11Z)/20:1(11Z)) + Pyrophosphate; enzyme: Phosphatidate cytidylyltransferase (CDS1, TAM41); EC 2.7.7.41
7. CDP-DG(15:1(11Z)/20:1(11Z)) + Glycerol 3-phosphate => Cytidine monophosphate + PGP(15:1(11Z)/20:1(11Z)) + Hydrogen Ion; enzyme: CDP-diacylglycerol--glycerol-3-phosphate 3-phosphatidyltransferase (PGS1); EC 2.7.8.5
8. Water + PGP(15:1(11Z)/20:1(11Z)) => PG(15:1(11Z)/20:1(11Z)) + Phosphate; enzyme: Phosphatidylglycerophosphatase GEP4, mitochondrial (GEP4); EC 3.1.3.27
9. PG(15:1(11Z)/20:1(11Z)) + CDP-DG(15:1(11Z)/20:1(11Z)) => Cytidine monophosphate + Hydrogen Ion + CL(15:1(11Z)/20:1(11Z)/15:1(11Z)/20:1(11Z)); enzyme: Cardiolipin synthase (CMP-forming) (CRD1); EC 2.7.8.41
10. CL(15:1(11Z)/20:1(11Z)/15:1(11Z)/20:1(11Z)) => CL(15:1(11Z)/20:1(11Z)/15:1(11Z)/20:1(11Z)) (the change is not specified)
11. CL(15:1(11Z)/20:1(11Z)/15:1(11Z)/20:1(11Z)) => 1-MLCL(0:0/16:0/16:0/16:0); enzyme: lipase Cldp1 (CENPK1137D_3078)
12. 1-MLCL(0:0/16:0/16:0/16:0) => 2-MLCL(16:0/16:0/16:0/0:0)
13. 2-MLCL(16:0/16:0/16:0/0:0) => 2-MLCL(16:0/16:0/16:0/0:0) (the change is not specified)
14. 2-MLCL(16:0/16:0/16:0/0:0) => CL(15:1(11Z)/20:1(11Z)/15:1(11Z)/20:1(11Z)); enzyme: transacylase Taz1p (CENPK1137D_1833)

References
PMID 8196651, PMID 7961476, PMID 15210723, PMID 7476212, PMID 8789261, PMID 9169874, PMID 11544256, PMID 8196765, PMID 24374639, PMID 7608137, PMID 1332308, PMID 8972579, PMID 820316